One subsystem of 224914.11 (emmamglass/ProbioticsAndWomensHealth), a genome-scale metabolic model of Brucella melitensis bv. 1 str. 16M: 12 reactions and 8 genes.
The model file names no subsystems; reactions are grouped by the subsystem or pathway that their identifiers have in BiGG, VMH, KEGG or MetaCyc, so a group may be only a fragment of its pathway.
The model names genes by KEGG entries, such as rsk:RSKD131_0231. These are probably homologs, not this organism's own genes.

- Pyridoxol + ATP ⇌ Pyridoxine phosphate + ADP + H+ in the cytosol. 2.7.1.35 (Plastidal) (EC 2.7.1.-), encoded by rsk:RSKD131_0231 or bme:BMEI0221.
- O2 + Pyridoxine phosphate → Pyridoxal phosphate + H2O2 in the cytosol. 1.4.3.5 (Plastidal), encoded by bmel:DK63_1974.
- Pyridoxal + ATP ⇌ Pyridoxal phosphate + ADP + H+ in the cytosol. Rxnbwi-11.D (EC 2.7.1.35), encoded by rsk:RSKD131_0231 or bme:BMEI0221.
- PM + ATP ⇌ Pyridoxamine phosphate + ADP + H+ in the cytosol. 2.7.1.35 (Plastidal), encoded by rsk:RSKD131_0231 or bme:BMEI0221.
- H2O + O2 + Pyridoxamine phosphate → NH3 + Pyridoxal phosphate + H2O2 in the cytosol. 1.4.3.5 (Plastidal), encoded by bmel:DK63_1974.
- 4-(Phosphonooxy)-threonine + NAD ⇌ 2-Amino-3-oxo-4-phosphonooxybutyrate + NADH + H+ in the cytosol. NAD-dependent threonine 4-phosphate dehydrogenase (EC 1.1.1.262), encoded by rhj:HZY79_12550 or bmel:DK63_139.
- H+ + 2-Amino-3-oxo-4-phosphonooxybutyrate → CO2 + 3-Amino-2-oxopropyl phosphate in the cytosol. rxn05116, encoded by rhj:HZY79_12550 or bmel:DK63_139.
- 3-Amino-2-oxopropyl phosphate + 1-deoxy-D-xylulose5-phosphate → 2 H2O + Phosphate + H+ + Pyridoxine phosphate in the cytosol. pyridoxine 5'-phosphate synthase (EC 2.6.99.2), encoded by bme:BMEI0621.
- H2O + 4-(Phosphonooxy)-threonine → 4-Hydroxy-L-threonine + Phosphate in the cytosol. O-Phospho-4-hydroxy-L-threonine phospho-lyase (adding water) (EC 4.2.3.1), encoded by bme:BMEI1450.
- O2 + Pyridoxol → H2O2 + Pyridoxal in the cytosol. Pyridoxine:oxygen oxidoreductase (deaminating) (EC 1.1.3.12, 1.4.3.5), encoded by bmel:DK63_1974.
- PM + H2O + O2 → NH3 + H2O2 + Pyridoxal in the cytosol. Pyridoxamine:oxygen oxidoreductase (deaminating) (EC 1.4.3.5), encoded by bmel:DK63_1974.
- 4-(Phosphonooxy)-threonine + 2-Oxoglutarate ⇌ 2-Oxo-3-hydroxy-4-phosphobutanoate + L-Glutamate in the cytosol. O-Phospho-4-hydroxy-L-threonine:2-oxoglutarate aminotransferase (EC 2.6.1.52), encoded by bme:BMEI0347.

Subsystem: Vitamin B6 metabolism